Thiamine metabolism in Streptococcus agalactiae CCUG 37738
Subsystem of AGORA2 Streptococcus agalactiae CCUG 37738, a genome-scale metabolic model of Streptococcus agalactiae CCUG 37738, version 2.01. It holds 10 reactions and 18 genes.

1. tRNA uracil 4-sulfurtransferase
   Adenylyl-[ThiS protein] + S-sulfanylcysteine-[IscS protein] + NADPH ⇌ AMP + HS-[IscS protein] + NADP+ + Thiocarboxy-[ThiS protein]  (cytosol)
   Genes: 1154812.3.924_21.peg

2. thiazole phosphate synthesis
   ATP + L-cysteine + 1-deoxy-D-xylulose 5-phosphate + L-tyrosine → 4-Hydroxy-benzyl alcohol + 4-Methyl-5-(2-phosphoethyl)-thiazole + L-alanine + AMP + CO2 + H2O + H+ + Diphosphate  (cytosol)
   Genes: unknown genes and (WP_000863499.1 or WP_000173341.1 or WP_000639600.1 or WP_000638895.1 or SAG0061_RS119470) and unknown genes

3. thiamine-phosphate diphosphorylase, EC 2.5.1.3
   2-Methyl-4-amino-5-hydroxymethylpyrimidine diphosphate + 4-Methyl-5-(2-phosphoethyl)-thiazole + H+ → Diphosphate + Thiamin monophosphate  (cytosol)
   Genes: SAG0061_RS112865

4. thiamine-phosphate kinase, EC 2.7.4.16
   ATP + Thiamin monophosphate → ADP + Thiamine diphosphate  (cytosol)
   Genes: WP_000241528.1 or SAG0061_RS117545

5. Thiamine-phosphate diphosphorylase
   2-Methyl-4-amino-5-hydroxymethylpyrimidine diphosphate + 4-Methyl-5-[2-(phosphonooxy)ethyl]-1,3-thiazole-2-carboxylate + 2 H+ ⇌ CO2 + Diphosphate + Thiamin monophosphate  (cytosol)
   Genes: 1154812.3.1845_5.peg

6. Thiamin Pyrophosphokinase (Ec 2.7.6.2)
   ATP + Thiamin → AMP + H+ + Thiamine diphosphate  (cytosol)
   Genes: SAG0061_RS118675

7. thiaminase, EC 3.5.99.2
   H2O + Thiamin → 4-Amino-5-hydroxymethyl-2-methylpyrimidine + 4-Methyl-5-(2-hydroxyethyl)-thiazole + H+  (cytosol)
   Genes: SAG0061_RS0111275 or (WP_001263956.1 or SAG0061_RS112665)

8. hydroxymethylpyrimidine kinase (ATP), EC 2.7.1.49
   4-Amino-5-hydroxymethyl-2-methylpyrimidine + ATP → 4-Amino-2-methyl-5-phosphomethylpyrimidine + ADP + H+  (cytosol)
   Genes: SAG0061_RS112855

9. phosphomethylpyrimidine kinase, EC 2.7.4.7
   4-Amino-2-methyl-5-phosphomethylpyrimidine + ATP → 2-Methyl-4-amino-5-hydroxymethylpyrimidine diphosphate + ADP  (cytosol)
   Genes: 1154812.3.1847_18.peg

10. hydroxyethylthiazole kinase, EC 2.7.1.50
   4-Methyl-5-(2-hydroxyethyl)-thiazole + ATP → 4-Methyl-5-(2-phosphoethyl)-thiazole + ADP + H+  (cytosol)
   Genes: WP_000280417.1 or SAG0061_RS112860